# Alanine, aspartate and glutamate metabolism - Psychrobacter sp. AntiMn-1
KEGG pathway psya00250
Organism: Psychrobacter sp. AntiMn-1 (Prokaryotes > Bacteria > other Gammaproteobacteria > Psychrobacter)
Projected from a reference pathway through KEGG orthologs, so not all of it need apply to this organism.
Class: Metabolism > Amino acid metabolism

[GABA (gamma-Aminobutyrate) shunt (module M00027, partly present)]
Step 1: L-Glutamate => 4-Aminobutanoate. Reaction R00261. No gene is listed for this step.
Step 2: 4-Aminobutanoate <=> Succinate semialdehyde. 4-Aminobutanoate + 2-Oxoglutarate <=> Succinate semialdehyde + L-Glutamate (R01648, EC 2.6.1.19). Catalysed by 4-aminobutyrate aminotransferase / (S)-3-amino-2-methylpropionate transaminase / 5-aminovalerate transaminase: AOT82_779.
Step 3: Succinate semialdehyde => Succinate. Succinate semialdehyde + NAD+ + H2O <=> Succinate + NADH + H+ (R00713, EC 1.2.1.16). Catalysed by succinate-semialdehyde dehydrogenase / glutarate-semialdehyde dehydrogenase: AOT82_1130, AOT82_777, AOT82_780. Alternatively: Succinate semialdehyde + NADP+ + H2O <=> Succinate + NADPH + H+ (R00714, EC 1.2.1.16, 1.2.1.79). Catalysed by succinate-semialdehyde dehydrogenase / glutarate-semialdehyde dehydrogenase: AOT82_1130, AOT82_777, AOT82_780.

[Further reactions]
L-Glutamate <=> Ammonia + 2-Oxoglutarate. L-Glutamate + NAD+ + H2O <=> 2-Oxoglutarate + Ammonia + NADH + H+ (R00243, EC 1.4.1.2). Catalysed by glutamate dehydrogenase: AOT82_452.
L-Glutamate <=> Ammonia + 2-Oxoglutarate. L-Glutamate + NADP+ + H2O <=> 2-Oxoglutarate + Ammonia + NADPH + H+ (R00248, EC 1.4.1.13). Catalysed by glutamate synthase (NADPH) large chain: AOT82_2199; glutamate synthase (NADPH) small chain: AOT82_2200.
L-Glutamine + 2-Oxoglutarate => L-Glutamate. 2 L-Glutamate + NADP+ <=> L-Glutamine + 2-Oxoglutarate + NADPH + H+ (R00114, EC 1.4.1.13). Catalysed by glutamate synthase (NADPH) large chain: AOT82_2199; glutamate synthase (NADPH) small chain: AOT82_2200.
L-Glutamate => L-Glutamine. ATP + L-Glutamate + Ammonia <=> ADP + Orthophosphate + L-Glutamine (R00253, EC 6.3.1.2). Catalysed by glutamine synthetase: AOT82_497.
L-Glutamine => Ammonia + L-Glutamate. L-Glutamine + H2O <=> L-Glutamate + Ammonia (R00256, EC 6.3.5.5). Catalysed by carbamoyl-phosphate synthase large subunit: AOT82_771; carbamoyl-phosphate synthase small subunit: AOT82_770.
L-Glutamine => Carbamoyl phosphate. 2 ATP + L-Glutamine + HCO3- + H2O <=> 2 ADP + Orthophosphate + L-Glutamate + Carbamoyl phosphate (R00575, EC 6.3.5.5). Catalysed by carbamoyl-phosphate synthase large subunit: AOT82_771; carbamoyl-phosphate synthase small subunit: AOT82_770.
L-Glutamine => D-Glucosamine 6-phosphate. L-Glutamine + D-Fructose 6-phosphate <=> L-Glutamate + D-Glucosamine 6-phosphate (R00768, EC 2.6.1.16). Catalysed by glutamine---fructose-6-phosphate transaminase (isomerizing): AOT82_1923.
L-Glutamine => 5-Phosphoribosylamine. 5-Phosphoribosylamine + Diphosphate + L-Glutamate <=> L-Glutamine + 5-Phospho-alpha-D-ribose 1-diphosphate + H2O (R01072, EC 2.4.2.14). Catalysed by amidophosphoribosyltransferase: AOT82_170.
(S)-1-Pyrroline-5-carboxylate <=> L-Glutamate. (S)-1-Pyrroline-5-carboxylate + NAD+ + 2 H2O <=> L-Glutamate + NADH + H+ (R00707, EC 1.2.1.88). Catalysed by RHH-type transcriptional regulator, proline utilization regulon repressor / proline dehydrogenase / delta 1-pyrroline-5-carboxylate dehydrogenase: AOT82_222.
(S)-1-Pyrroline-5-carboxylate <=> L-Glutamate. (S)-1-Pyrroline-5-carboxylate + NADP+ + 2 H2O <=> L-Glutamate + NADPH + H+ (R00708, EC 1.2.1.88). Catalysed by RHH-type transcriptional regulator, proline utilization regulon repressor / proline dehydrogenase / delta 1-pyrroline-5-carboxylate dehydrogenase: AOT82_222.
L-Alanine <=> Pyruvate. L-Alanine + 2-Oxoglutarate <=> Pyruvate + L-Glutamate (R00258, EC 2.6.1.2). Catalysed by alanine-synthesizing transaminase: AOT82_906.
L-Aspartate <=> Oxaloacetate. L-Aspartate + 2-Oxoglutarate <=> Oxaloacetate + L-Glutamate (R00355, EC 2.6.1.1). Catalysed by aspartate aminotransferase: AOT82_899.
L-Aspartate => Oxaloacetate. L-Aspartate + H2O + Oxygen <=> Oxaloacetate + Ammonia + Hydrogen peroxide (R00357, EC 1.4.3.16). Catalysed by L-aspartate oxidase: AOT82_2588.
L-Asparagine => L-Aspartate. L-Asparagine + H2O <=> L-Aspartate + Ammonia (R00485, EC 3.5.1.1). Catalysed by L-asparaginase: AOT82_64.
L-Aspartate => Fumarate. L-Aspartate <=> Fumarate + Ammonia (R00490, EC 4.3.1.1). Catalysed by aspartate ammonia-lyase: AOT82_1022.
L-Aspartate => N6-(1,2-Dicarboxyethyl)-AMP. GTP + IMP + L-Aspartate <=> GDP + Orthophosphate + N6-(1,2-Dicarboxyethyl)-AMP (R01135, EC 6.3.4.4). Catalysed by adenylosuccinate synthase: AOT82_2630.
N6-(1,2-Dicarboxyethyl)-AMP => Fumarate. N6-(1,2-Dicarboxyethyl)-AMP <=> Fumarate + AMP (R01083, EC 4.3.2.2). Catalysed by adenylosuccinate lyase: AOT82_226.
L-Aspartate => N-Carbamoyl-L-aspartate. Carbamoyl phosphate + L-Aspartate <=> Orthophosphate + N-Carbamoyl-L-aspartate (R01397, EC 2.1.3.2). Catalysed by aspartate carbamoyltransferase catalytic subunit: AOT82_2509.
L-Aspartate => N-(L-Arginino)succinate. ATP + L-Citrulline + L-Aspartate <=> AMP + Diphosphate + N-(L-Arginino)succinate (R01954, EC 6.3.4.5). Catalysed by argininosuccinate synthase: AOT82_1138.
N-(L-Arginino)succinate => Fumarate. N-(L-Arginino)succinate <=> Fumarate + L-Arginine (R01086, EC 4.3.2.1). Catalysed by argininosuccinate lyase: AOT82_1702.

[Compounds on the reference map, across all species]
Ammonia; Pyruvate; L-Glutamate; 2-Oxoglutarate; Oxaloacetate; L-Alanine; Succinate; L-Aspartate; L-Glutamine; Fumarate; L-Asparagine; Citrate; Carbamoyl phosphate; Succinate semialdehyde; 4-Aminobutanoate; D-Glucosamine 6-phosphate; D-Aspartate; N-Carbamoyl-L-aspartate; 2-Oxoglutaramate; N-Acetyl-L-aspartate; 2-Oxosuccinamate; 5-Phosphoribosylamine; N-(L-Arginino)succinate; N6-(1,2-Dicarboxyethyl)-AMP; (S)-1-Pyrroline-5-carboxylate; N-Acetylaspartylglutamate; beta-Citryl-L-glutamate; N-Acetylaspartylglutamylglutamate

[Related pathways]
Glycolysis / Gluconeogenesis; Citrate cycle (TCA cycle); Arginine biosynthesis; Purine metabolism; Pyrimidine metabolism; Glycine, serine and threonine metabolism; Monobactam biosynthesis; Lysine biosynthesis; Arginine and proline metabolism; Histidine metabolism; beta-Alanine metabolism; Cyanoamino acid metabolism; D-Amino acid metabolism; Glutathione metabolism; Amino sugar and nucleotide sugar metabolism; Pyruvate metabolism; Glyoxylate and dicarboxylate metabolism; Butanoate metabolism; C5-Branched dibasic acid metabolism; Nicotinate and nicotinamide metabolism; Pantothenate and CoA biosynthesis; Porphyrin metabolism; Nitrogen metabolism
